Path2Models BMID000000142307: Pentose and glucuronate interconversions
Organism: Bacillus licheniformis (strain DSM 13 / ATCC 14580)
21 reactions and 25 genes.
The model assigns no subsystems; reactions are grouped by the KEGG pathway of their KEGG reaction, so a group may be only a fragment of its pathway. Arrows are two-way because the pipeline did not curate directions.

1. D-Ribulose-5-phosphate 3-epimerase, EC 5.1.3.1
   D-xylulose 5-phosphate(2-) <=> D-ribulose 5-phosphate(2-)  (intracellular)
   Genes: BLi01800

2. ATP:D-ribulose 5-phosphotransferase, EC 2.7.1.16, 2.7.1.47
   H(+) + D-ribulose 5-phosphate(2-) + ADP <=> ATP + D-Ribulose  (intracellular)
   Genes: BLi03027

3. L-Arabinose aldose-ketose-isomerase, EC 5.3.1.4
   L-arabinopyranose <=> L-Ribulose  (intracellular)
   Genes: BLi02064 or BLi03028

4. ATP:L-ribulose 5-phosphotransferase, EC 2.7.1.16
   H(+) + ADP + L-ribulose 5-phosphate(2-) <=> L-Ribulose + ATP  (intracellular)
   Genes: BLi03027

5. L-ribulose-5-phosphate 4-epimerase, EC 5.1.3.4
   D-xylulose 5-phosphate(2-) <=> L-ribulose 5-phosphate(2-)  (intracellular)
   Genes: BLi03026 or BLi02063

6. ATP:D-xylulose 5-phosphotransferase, EC 2.7.1.17
   H(+) + D-xylulose 5-phosphate(2-) + ADP <=> ATP + D-Xylulose  (intracellular)
   Genes: BLi04047

7. D-xylose aldose-ketose-isomerase, EC 5.3.1.5
   D-xylose <=> D-Xylulose  (intracellular)
   Genes: BLi04048

8. L-lyxose aldose-ketose-isomerase, EC 5.3.1.-
   L-lyxopyranose <=> L-Xylulose  (intracellular)
   Genes: BLi03559

9. ATP:L-xylulose 1-phosphotransferase, EC 2.7.1.5
   ATP + L-Xylulose <=> ADP + L-Xylulose 1-phosphate  (intracellular)
   Genes: BLi03558

10. UTP:alpha-D-glucose-1-phosphate uridylyltransferase, EC 2.7.7.9
   H(+) + diphosphate(3-) + UDP-D-glucose(2-) <=> H(+) + UTP (3-) + alpha-D-glucose 1-phosphate(2-)  (intracellular)
   Genes: BLi01281 or BLi03813

11. D-glucuronate aldose-ketose-isomerase, EC 5.3.1.12
   D-glucopyranuronate <=> D-fructuronate  (intracellular)
   Genes: BLi03516

12. D-Galacturonate aldose-ketose-isomerase, EC 5.3.1.12
   D-Tagaturonate <=> alpha-D-galacturonate  (intracellular)
   Genes: BLi03516

13. Pectin pectylhydrolase, EC 3.1.1.11
   H2O + a pectin <=> methanol + Pectate  (intracellular)
   Genes: BLi03498

14. (1->4)-alpha-D-galacturonan reducing-end-disaccharide-lyase, EC 4.2.2.2, 4.2.2.9
   4-(4-deoxy-alpha-D-gluc-4-enuronosyl)-D-galacturonate + Pectate <=> Pectate  (intracellular)
   Genes: BLi01404

15. 5-Dehydro-4-deoxy-D-glucuronate ketol-isomerase, EC 5.3.1.17
   5-dehydro-4-deoxy-D-glucuronate <=> 3-deoxy-D-glycero-hexo-2,5-diulosonate  (intracellular)
   Genes: BLi03829

16. 2-Dehydro-3-deoxy-D-gluconate:NAD+ 5-oxidoreductase, EC 1.1.1.125, 1.1.1.127
   H(+) + NADH(2-) + 3-deoxy-D-glycero-hexo-2,5-diulosonate <=> 2-dehydro-3-deoxy-D-gluconate + NAD(+)  (intracellular)
   Genes: BLi03830

17. D-mannonate hydro-lyase, EC 4.2.1.8
   H2O + 2-dehydro-3-deoxy-D-gluconate <=> D-mannonate  (intracellular)
   Genes: BLi01356 or BLi02116

18. D-altronate hydro-lyase (2-dehydro-3-deoxy-D-gluconate-forming), EC 4.2.1.7
   H2O + 2-dehydro-3-deoxy-D-gluconate <=> D-altronate  (intracellular)
   Genes: BLi03512

19. D-Altronate:NAD+ 3-oxidoreductase, EC 1.1.1.57, 1.1.1.58
   H(+) + NADH(2-) + D-Tagaturonate <=> D-altronate + NAD(+)  (intracellular)
   Genes: BLi03513

20. UDP-glucose:NAD+ 6-oxidoreductase, EC 1.1.1.22
   H2O + UDP-D-glucose(2-) + 2 NAD(+) <=> 3 H(+) + 2 NADH(2-) + UDP-alpha-D-glucuronate(3-)  (intracellular)
   Genes: BLi03804

21. 2,5-dioxopentanoate:NADP+ 5-oxidoreductase, EC 1.2.1.-, 1.2.1.26, 1.2.1.3
   H2O + NADP(+) + 2,5-dioxopentanoate <=> 2 H(+) + 2-oxoglutarate + NADPH  (intracellular)
   Genes: BLi00285 or BLi00757 or BLi04011